One subsystem of SRR9205783.asm1 (Gibbons-Lab/2021_microbiome_course_data), a genome-scale metabolic model of an organism or community that the file does not name: 3 reactions and 3 genes.
The model file names no subsystems; reactions are grouped by the subsystem or pathway that their identifiers have in BiGG, VMH, KEGG or MetaCyc, so a group may be only a fragment of its pathway.

- 2-(alpha-Hydroxyethyl)thiamine diphosphate + Pyruvate => (S)-2-Acetolactate + Thiamine diphosphate in the cytosol. Acetolactate synthase (step 2), encoded by k141_19_49 or k141_35_30.
- (S)-2-Aceto-2-hydroxybutanoate => (R)-3-Hydroxy-3-methyl-2-oxopentanoate in the cytosol. Ketol-acid reductoisomerase, encoded by k141_19_46.
- (R)-3-Hydroxy-3-methyl-2-oxopentanoate + H+ + NADPH => (R)-2,3-Dihydroxy-3-methylpentanoate + NADP+ in the cytosol. Ketol-acid reductoisomerase, (R)-2,3-Dihydroxy-3-methylpentanoate forming, encoded by k141_19_46.

Genes: k141_19_49, k141_35_30, k141_19_46

Subsystem: Amino acid metabolism: Valine, Leucine and Isoleucine biosynthesis